One subsystem of iEC042_1314 (pascalaldo/bigg_models_data), a genome-scale metabolic model of an organism or community that the file does not name: 10 reactions and 13 genes.

1. alanine racemase, EC 5.1.1.1
   L-Alanine <=> D-Alanine  (cytosol)
   Genes: EC042_1239 or EC042_4421

2. D-Amino acid dehydrogenase, EC 1.4.99.1
   FAD + D-Alanine + H2O => FADH2 + Pyruvate + Ammonium  (cytosol)
   Genes: EC042_1238

3. L-alanine transaminase, EC 2.6.1.2
   L-Alanine + 2-Oxoglutarate <=> Pyruvate + L-Glutamate  (cytosol)
   Genes: EC042_2531 or EC042_2598

4. aspartate transaminase, EC 2.6.1.1
   2-Oxoglutarate + L-Aspartate <=> Oxaloacetate + L-Glutamate  (cytosol)
   Genes: EC042_1019

5. L-asparaginase, EC 3.5.1.1, 3.5.1.38, 3.5.5.4
   L-Asparagine + H2O => L-Aspartate + Ammonium  (periplasm)
   Genes: EC042_3164

6. Valine pyruvate aminotransferase
   3-Methyl-2-oxobutanoate + L-Alanine => Pyruvate + L-Valine  (cytosol)
   Genes: EC042_3878

7. L-asparaginase, EC 3.5.1.1, 3.5.1.38, 3.5.5.4
   H2O + L-Asparagine => Ammonium + L-Aspartate  (cytosol)
   Genes: EC042_1933 or EC042_0917

8. asparagine synthase (glutamine-hydrolysing), EC 6.3.5.4
   L-Aspartate + L-Glutamine + ATP + H2O => L-Asparagine + AMP + H+ + Diphosphate + L-Glutamate  (cytosol)
   Genes: EC042_0702

9. asparagine synthetase, EC 6.3.1.1, 6.3.5.4
   ATP + Ammonium + L-Aspartate => H+ + AMP + Diphosphate + L-Asparagine  (cytosol)
   Genes: EC042_4131

10. L-aspartase, EC 4.3.1.1
   L-Aspartate => Fumarate + Ammonium  (cytosol)
   Genes: EC042_4615

Subsystem: Alanine and Aspartate Metabolism